Cardiolipin Biosynthesis CL(12:0/i-13:0/a-17:0/18:2(9Z,11Z)) (SMP0267714)

Organism: Mus musculus
Category: Metabolite Pathway / Metabolic

Description:
Cardiolipin (CL) is an important component of the inner mitochondrial membrane where it constitutes about 20% of the total lipid composition. It is essential for the optimal function of numerous enzymes that are involved in mitochondrial energy metabolism (Wikipedia). Cardiolipin biosynthesis occurs mainly in the mitochondria, but there also exists an alternative synthesis route for CDP-diacylglycerol that takes place in the endoplasmic reticulum. This second route may supplement this pathway. All membrane-localized enzymes are coloured dark green in the image. First, dihydroxyacetone phosphate (or glycerone phosphate) from glycolysis is used by the cytosolic enzyme glycerol-3-phosphate dehydrogenase [NAD(+)] to synthesize sn-glycerol 3-phosphate. Second, the mitochondrial outer membrane enzyme glycerol-3-phosphate acyltransferase esterifies an acyl-group to the sn-1 position of sn-glycerol 3-phosphate to form 1-acyl-sn-glycerol 3-phosphate (lysophosphatidic acid or LPA). Third, the enzyme 1-acyl-sn-glycerol-3-phosphate acyltransferase converts LPA into phosphatidic acid (PA or 1,2-diacyl-sn-glycerol 3-phosphate) by esterifying an acyl-group to the sn-2 position of the glycerol backbone. PA is then transferred to the inner mitochondrial membrane to continue cardiolipin synthesis. Fourth, magnesium-dependent phosphatidate cytidylyltransferase catalyzes the conversion of PA into CDP-diacylglycerol. Fifth, CDP-diacylglycerol--glycerol-3-phosphate 3-phosphatidyltransferase synthesizes phosphatidylglycerophosphate (PGP). Sixth, phosphatidylglycerophosphatase and protein-tyrosine phosphatase dephosphorylates PGP to form phosphatidylglycerol (PG). Last, cardiolipin synthase catalyzes the synthesis of cardiolipin by transferring a phosphatidyl group from a second CDP-diacylglycerol to PG. It requires a divalent metal cation cofactor.

References:
PMID 3027100, PMID 3755721, PMID 3015943, PMID 1721057, PMID 16682971, PMID 16141072